One subsystem of S1SBMLmodel (Benjamin-Reyes-S/Constraint_Based_Models_statistics-comparison), a genome-scale metabolic model of Homo sapiens: 10 reactions and 7 genes.

1. Biomass MitoCore Biomass Sink
   Biomass [cytosol] -> Biomass [external]

2. O2t o2 transport (diffusion)
   Oxygen [external] -> Oxygen [cytosol]
   MetaNetX MNXR102090

3. CO2t CO2 transporter via diffusion
   CO2 [external] <-> CO2 [cytosol]
   MetaNetX MNXR96810

4. HCO3t MitoCore Bicarbonate diffusion
   HCO3- [external] <-> HCO3- [cytosol]

5. GLCt1r glucose transport
   D-Glucose [external] <-> D-Glucose [cytosol]

6. HDCAtm MitoCore fatty acid accumulation - mitochondria
   Hexadecanoic acid [mitochondrion] -> Hexadecanoic acid [external]

7. HDCAtr fatty acid transport via diffusion
   Hexadecanoic acid [external] <-> Hexadecanoic acid [cytosol]

8. L LACt2r L-lactate reversible transport via proton symport
   H [external] + (S)-Lactate [external] <-> H [cytosol] + (S)-Lactate [cytosol]
   Genes: SLC16A1
   MetaNetX MNXR101277

9. BHBt (R)-3-Hydroxybutanoate transport via H+ symport
   H [external] + (R)-3-Hydroxybutanoate [external] -> H [cytosol] + (R)-3-Hydroxybutanoate [cytosol]
   Genes: SLC16A8 or SLC16A6 or SLC16A7 or SLC16A3 or SLC16A1 or SLC16A4 or SLC16A5
   MetaNetX MNXR96249

10. ACACt2 acetoacetate transport via proton symport
   H [external] + Acetoacetate [external] -> H [cytosol] + Acetoacetate [cytosol]
   Genes: SLC16A8 or SLC16A6 or SLC16A7 or SLC16A3 or SLC16A1 or SLC16A4 or SLC16A5
   MetaNetX MNXR95207

Subsystem: Boundary conditions - core